GLY transport in Acinetobacter baumannii strain 470.1867
Subsystem of iCN718 strain model 470.1867, a genome-scale metabolic model of Acinetobacter baumannii strain 470.1867. It holds 3 reactions.

reaction | equation | compartment | EC | gene rule | PMID
Glycine transport via ABC system | ATP C10H12N5O13P3 [cytosol] + Glycine [extracellular space] + H2O [cytosol] => ADP C10H12N5O10P2 [cytosol] + Glycine [cytosol] + H+ [cytosol] + Phosphate [cytosol] | several | - | - | -
Glycine reversible transport via proton symport | Glycine [extracellular space] + H+ [extracellular space] => Glycine [cytosol] + H+ [cytosol] | several | - | - | -
Glycine transport via sodium symport | Glycine [extracellular space] + Sodium [extracellular space] => Glycine [cytosol] + Sodium [cytosol] | several | - | - | -